. (ModelSEED/MicrobiomeNotebooks): Glycolysis / Gluconeogenesis
Organism: Adlercreutzia equolifaciens DSM 19450
10 reactions and 17 genes.
The model file names no subsystems; reactions are grouped by the subsystem or pathway that their identifiers have in BiGG, VMH, KEGG or MetaCyc, so a group may be only a fragment of its pathway.

1. D-Glyceraldehyde-3-phosphate:NAD+ oxidoreductase(phosphorylating) (rxn00781_c0), EC 1.2.1.12, 1.2.1.59
   NAD + Phosphate + Glyceraldehyde3-phosphate <=> NADH + H+ + 1,3-Bisphospho-D-glycerate  (cytosol)
   Genes: JACNIE_04975

2. ATP:3-phospho-D-glycerate 1-phosphotransferase (rxn01100_c0), EC 2.7.2.3
   ATP + 3-Phosphoglycerate <=> ADP + 1,3-Bisphospho-D-glycerate  (cytosol)
   Genes: JACNIE_04980

3. Acetaldehyde:NAD+ oxidoreductase (rxn00506_c0), EC 1.2.1.3, 1.2.1.5
   H2O + NAD + Acetaldehyde => NADH + Acetate + 2 H+  (cytosol)
   Genes: JACNIE_00460

4. Acetate:CoA ligase (AMP-forming) (rxn00175_c0), EC 6.2.1.1
   ATP + CoA + Acetate => PPi + AMP + Acetyl-CoA + H+  (cytosol)
   Genes: JACNIE_05690 or JACNIE_05725

5. D-glyceraldehyde-3-phosphate aldose-ketose-isomerase (rxn00747_c0), EC 5.3.1.1
   Glyceraldehyde3-phosphate <=> Glycerone-phosphate  (cytosol)
   Genes: JACNIE_04985

6. 2-Phospho-D-glycerate 2,3-phosphomutase (rxn01106_c0), EC 5.4.2.1, 5.4.2.11, 5.4.2.12
   2-Phospho-D-glycerate <=> 3-Phosphoglycerate  (cytosol)
   Genes: JACNIE_04990

7. pyruvate:thiamin diphosphate acetaldehydetransferase (decarboxylating) (rxn00011_c0), EC 1.2.4.1, 2.2.1.6, 4.1.1.1
   Pyruvate + TPP + H+ => CO2 + 2-Hydroxyethyl-ThPP  (cytosol)
   Genes: JACNIE_05780 or JACNIE_05785

8. 2-phospho-D-glycerate hydro-lyase (phosphoenolpyruvate-forming) (rxn00459_c0), EC 4.2.1.11
   2-Phospho-D-glycerate <=> H2O + Phosphoenolpyruvate  (cytosol)
   Genes: JACNIE_07985

9. pyruvate:ferredoxin 2-oxidoreductase (CoA-acetylating) (rxn13974_c0), EC 1.2.7.-, 1.2.7.1
   CoA + Pyruvate + 2 Oxidizedferredoxin => CO2 + Acetyl-CoA + H+ + 2 Reducedferredoxin  (cytosol)
   Genes: ((JACNIE_03890 or JACNIE_03895) and JACNIE_03890 and JACNIE_03900 and JACNIE_03905) or JACNIE_05700 or JACNIE_05705 or JACNIE_05710

10. (S)-Lactate:NAD+ oxidoreductase (rxn00499_c0), EC 1.1.1.27
   NADH + Pyruvate + H+ => L-Lactate + NAD  (cytosol)